One subsystem of KBase model GCF_000011545.1, a genome-scale metabolic model of Burkholderia pseudomallei K96243: 18 reactions and 16 genes.
The model file names no subsystems; reactions are grouped by the subsystem or pathway that their identifiers have in BiGG, VMH, KEGG or MetaCyc, so a group may be only a fragment of its pathway.

reaction | equation | compartment | EC | gene rule | PMID
phosphoenolpyruvate:D-arabinose-5-phosphate C-(1-carboxyvinyl)transferase (phosphate-hydrolysing, 2-carboxy-2-oxoethyl-forming) | H2O + Phosphoenolpyruvate + D-Arabinose5-phosphate → Phosphate + 3-Deoxy-D-manno-octulosonate8-phosphate | cytosol | 2.5.1.55, 4.1.2.16 | BPSL2271 and BPSL2772 | -
3-Deoxy-D-manno-octulosonate-8-phosphate 8-phosphohydrolase | H2O + 3-Deoxy-D-manno-octulosonate8-phosphate → Phosphate + KDO | cytosol | 3.1.3.45 | BPSL0537 and BPSL2771 | -
CTP:3-deoxy-D-manno-octulosonate cytidylyltransferase | CTP + KDO → PPi + H+ + CMP-KDO | cytosol | 2.7.7.38 | BPSL0876 | -
CMP-3-deoxy-D-manno-oct-2-ulosonate:(KDO)-lipid IVA 3-deoxy-D-manno-oct-2-ulosonate transferase | CMP-KDO + KDO-lipid IV(A) → CMP + H+ + kdo2-lipid iva | cytosol | 2.4.99.13 | - | -
Endotoxin Synthesis (lauroyl transferase) | kdo2-lipid iva + Dodecanoyl-ACP → Lauroyl-KDO2-lipid IV(A) + ACP | cytosol | 2.3.1.-, 2.3.1.241 | BPSL0211 | -
Endotoxin Synthesis (myristoyl transferase) | Lauroyl-KDO2-lipid IV(A) + Myristoyl-ACP → kdo2-lipid a + ACP | cytosol | 2.3.1.- | - | -
CMP-3-deoxy-D-manno-oct-2-ulosonate:lipid IVA 3-deoxy-D-manno-oct-2-ulosonate transferase | CMP-KDO + Lipid IV(A) → CMP + H+ + KDO-lipid IV(A) | cytosol | 2.4.99.12 | - | -
(R)-3-Hydroxytetradecanoly-[acyl-carrier-protein]:UDP-N-acetyl-glucosamine 3-O-(3-hydroxytetradecanoyl)transferase | UDP-N-acetylglucosamine + H+ + HMA → UDP-3-O-(beta-hydroxymyristoyl)-N-acetylglucosamine + ACP | cytosol | 2.3.1.129 | BPSL2147 | -
UDP-3-O-[(3R)-3-hydroxymyristoyl]-N-acetylglucosamine amidohydrolase | H2O + UDP-3-O-(beta-hydroxymyristoyl)-N-acetylglucosamine ⇌ Acetate + UDP-3-O-(beta-hydroxymyristoyl)-D-glucosamine | cytosol | 3.5.1.108 | BPSL3018 and BPSL2788 | -
(3R)-3-hydroxymyristoyl-[acyl-carrier protein]:UDP-3-O-[(3R)-3-hydroxymyristoyl]-alpha-D-glucosamine N-acetyltransferase | UDP-3-O-(beta-hydroxymyristoyl)-D-glucosamine + HMA → UDP-2,3-bis(3-hydroxytetradecanoyl)glucosamine + ACP | cytosol | 2.3.1.191 | BPSL2149 | -
UDP-2,3-bis(3-hydroxytetradecanoyl)glucosamine:2,3-bis-(3-hydroxytetradecanoyl)-alpha-D-glucosaminyl-1-phosphate 2,3-bis(3-hydroxytetradecanoyl)-glucosaminyltransferase | UDP-2,3-bis(3-hydroxytetradecanoyl)glucosamine + Lipid X ⇌ UDP + Lipid A disaccharide | cytosol | 2.4.1.182 | BPSL2146 | -
ATP:2,3,2',3'-tetrakis(3-hydroxytetradecanoyl)-D-glucosaminyl-beta-D-1,6-glucosaminyl-alpha-phosphate 4-O'-phosphotransferase | ATP + Lipid A disaccharide ⇌ ADP + H+ + Lipid IV(A) | cytosol | 2.7.1.130 | BPSL0878 | -
UDP-2,3-bis[(3R)-3-hydroxymyristoyl]-alpha-D-glucosamine 2,3-bis[(3R)-3-hydroxymyristoyl]-beta-D-glucosaminyl 1-phosphate phosphohydrolase | H2O + UDP-2,3-bis(3-hydroxytetradecanoyl)glucosamine → 2 H+ + UMP + Lipid X | cytosol | 3.6.1.54 | BPSL2247 | -
D-glycero-beta-D-manno-heptose-7-phosphate aldose-ketose-isomerase | Sedoheptulose7-phosphate → D-Glycero-D-manno-heptose7-phosphate | cytosol | 5.3.1.28 | - | -
ATP:D-glycero-beta-D-manno-heptose 7-phosphate 1-phosphotransferase | ATP + D-Glycero-D-manno-heptose7-phosphate → ADP + H+ + D-Glycero-D-manno-heptose1-7-bisphosphate | cytosol | 2.7.1.167 | - | -
D-glycero-beta-D-manno-heptose 1,7-bisphosphate 7-phosphohydrolase | H2O + D-Glycero-D-manno-heptose1-7-bisphosphate → Phosphate + D-Glycero-D-manno-heptose1-phosphate | cytosol | 3.1.3.82 | BPSS2256 and BPSL2793 | -
ATP:D-glycero-beta-D-manno-heptose 1-phosphate adenylyltransferase | ATP + D-Glycero-D-manno-heptose1-phosphate → PPi + ADP-D-glycero-D-manno-heptose | cytosol | 2.7.7.70 | - | -
ADP-D-glycero-D-manno-heptose 6-epimerase | ADP-D-glycero-D-manno-heptose ⇌ ADP-L-glycero-D-manno-heptose | cytosol | 5.1.3.20 | BPSL2509 | -

Genes: BPSL0878, BPSL2271, BPSL2772, BPSL0537, BPSL2771, BPSS2256, BPSL2793, BPSL2146, BPSL2149, BPSL3018, BPSL2788, BPSL0876, BPSL0211, BPSL2147, BPSL2247, BPSL2509

Subsystem: Lipopolysaccharide biosynthesis